AGORA 1.03 Aeromonas jandaei Riv2: Fructose and mannose metabolism
Organism: Aeromonas jandaei Riv2
9 reactions and 9 genes.

- ATP + L-fucose → ADP + L-Fucose 1-phosphate + H+ in the cytosol. Fucokinase (EC 2.7.1.52), encoded by g.239699.CDS.193.
- ATP + D-Mannose → ADP + H+ + D-Mannose 6-phosphate in the cytosol. Hexokinase (D-Mannose:ATP) (EC 2.7.1.1, 2.7.1.7), no gene assigned.
- D-Mannose 6-phosphate ⇌ D-Fructose 6-phosphate in the cytosol. Mannose-6-Phosphate Isomerase (EC 5.3.1.8), encoded by (g.239699.CDS.1366 or g.239699.CDS.133) or g.239699.CDS.467.
- D-Mannitol 1-phosphate + NAD+ ⇌ D-Fructose 6-phosphate + H+ + NADH in the cytosol. mannitol-1-phosphate 5-dehydrogenase (EC 1.1.1.17), encoded by g.239699.CDS.2128 or g.239699.CDS.2128.
- D-glucose ⇌ D-Fructose in the cytosol. xylose isomerase (EC 5.3.1.5), encoded by g.239699.CDS.3514.
- ATP + D-Fructose → ADP + D-Fructose 6-phosphate + H+ in the cytosol. Hexokinase (D-Fructose:ATP) (EC 2.7.1.1, 2.7.1.4), no gene assigned.
- ATP + D-Fructose → ADP + D-Fructose 1-phosphate + H+ in the cytosol. Ketohexokinase (EC 2.7.1.3), encoded by g.239699.CDS.2678.
- D-Fructose 1-phosphate ⇌ Dihydroxyacetone phosphate + D-Glyceraldehyde in the cytosol. D-Fructose 1-Phosphate D-Glyceraldehyde-3-Phosphate-Lyase (EC 4.1.2.13), encoded by g.239699.CDS.3145.
- ATP + D-Glyceraldehyde → ADP + Glyceraldehyde 3-phosphate + H+ in the cytosol. Triokinase (EC 2.7.1.28), encoded by g.239699.CDS.1834.

Genes: g.239699.CDS.3145, g.239699.CDS.193, g.239699.CDS.2678, g.239699.CDS.2128, g.239699.CDS.1366, g.239699.CDS.133, g.239699.CDS.467, g.239699.CDS.1834, g.239699.CDS.3514